Inositol phosphate metabolism in Limosilactobacillus reuteri
Subsystem of Lactobacillus reuteri strain CRL 1098 (Tjmoutinho/Lactobacillus), a genome-scale metabolic model of Limosilactobacillus reuteri. It holds 3 reactions and 2 genes.
The model file names no subsystems; reactions are grouped by the subsystem or pathway that their identifiers have in BiGG, VMH, KEGG or MetaCyc, so a group may be only a fragment of its pathway.

1. 1D-myo-Inositol 1-phosphate phosphohydrolase, EC 3.1.3.25
   H2O + Inositol 1-phosphate → Phosphate + L-Inositol  (cytosol)
   Genes: 1598_._146_._peg_._1252

2. 1D-myo-Inositol 4-phosphate phosphohydrolase, EC 3.1.3.25
   H2O + Inositol 4-phosphate → Phosphate + L-Inositol  (cytosol)
   Genes: 1598_._146_._peg_._1252

3. 3D-(3,5/4)-Trihydroxycyclohexane-1,2-dione acylhydrolase (decyclizing), EC 3.7.1.-, 3.7.1.22
   H2O + DKDI → H+ + 5-Deoxy glucuronic acid  (cytosol)
   Genes: 1598_._146_._peg_._622

Genes: 1598_._146_._peg_._1252, 1598_._146_._peg_._622